A KEGG organism pathway
Organism: Mesorhizobium sp. ANAO-SY3R2 (Prokaryotes > Bacteria > Alphaproteobacteria > Mesorhizobium)
Genes are placed on KEGG's reference pathway by orthology. The organism may not use every step.

[Reaction sequence 1 (genes listed for only part of it)]
Step 1: Uroporphyrinogen III => Precorrin 2. 2 S-Adenosyl-L-methionine + Uroporphyrinogen III <=> 2 S-Adenosyl-L-homocysteine + Precorrin 2 (R03194, EC 2.1.1.107). Catalysed by uroporphyrin-III C-methyltransferase / precorrin-2 dehydrogenase / sirohydrochlorin ferrochelatase: cysG (ABSY17_21995); uroporphyrin-III C-methyltransferase: cobA (ABSY17_11050).
Step 2: Precorrin 2 => Sirohydrochlorin. Precorrin 2 + NAD+ <=> Sirohydrochlorin + NADH + H+ (R03947, EC 1.3.1.76). Catalysed by uroporphyrin-III C-methyltransferase / precorrin-2 dehydrogenase / sirohydrochlorin ferrochelatase: cysG.
Step 3: Sirohydrochlorin => Cobalt-sirohydrochlorin. Reaction R05807. No gene is listed for this step.
Step 4: Cobalt-sirohydrochlorin => Cobalt-factor III. Cobalt-sirohydrochlorin + S-Adenosyl-L-methionine <=> Cobalt-factor III + S-Adenosyl-L-homocysteine (R05808, EC 2.1.1.151). Catalysed by precorrin-2/cobalt-factor-2 C20-methyltransferase: ABSY17_11085.
Step 5: Cobalt-factor III => Cobalt-precorrin 4. S-Adenosyl-L-methionine + Cobalt-factor III + Reduced acceptor <=> S-Adenosyl-L-homocysteine + Cobalt-precorrin 4 + Acceptor (R11580, EC 2.1.1.272). Catalysed by precorrin-3B C17-methyltransferase / cobalt-factor III methyltransferase: ABSY17_11080.
Step 6: Cobalt-precorrin 4 => Cobalt-precorrin 5A. Cobalt-precorrin 4 + S-Adenosyl-L-methionine <=> Cobalt-precorrin 5A + S-Adenosyl-L-homocysteine (R05810, EC 2.1.1.271). Catalysed by precorrin-4/cobalt-precorrin-4 C11-methyltransferase: cobM (ABSY17_11060).
Step 7: Cobalt-precorrin 5A => Cobalt-precorrin 5B. Cobalt-precorrin 5A + H2O <=> Cobalt-precorrin 5B + Acetaldehyde (R07772, EC 3.7.1.12). Catalysed by cobalt-precorrin 5A hydrolase: ABSY17_11065.
Step 8: Cobalt-precorrin 5B => Cobalt-precorrin 6. Cobalt-precorrin 5B + S-Adenosyl-L-methionine <=> Cobalt-precorrin 6 + S-Adenosyl-L-homocysteine (R07773, EC 2.1.1.195). Catalysed by cobalt-precorrin-5B (C1)-methyltransferase: ABSY17_11055.
Step 9: Cobalt-precorrin 6 => Cobalt-dihydro-precorrin 6. Cobalt-precorrin 6 + NADH + H+ <=> Cobalt-dihydro-precorrin 6 + NAD+ (R05812, EC 1.3.1.106). Catalysed by precorrin-6A/cobalt-precorrin-6A reductase: ABSY17_11075.
Step 10: Cobalt-dihydro-precorrin 6 => Cobalt-precorrin 7. Cobalt-dihydro-precorrin 6 + S-Adenosyl-L-methionine <=> Cobalt-precorrin 7 + S-Adenosyl-L-homocysteine + CO2 (R07774, EC 2.1.1.196). Catalysed by precorrin-6B C5,15-methyltransferase / cobalt-precorrin-6B C5,C15-methyltransferase: cbiE (ABSY17_11070).
Step 11: Cobalt-precorrin 7 => Cobalt-precorrin 8. Cobalt-precorrin 7 + S-Adenosyl-L-methionine <=> Cobalt-precorrin 8 + S-Adenosyl-L-homocysteine (R07775, EC 2.1.1.289). Catalysed by precorrin-6B C5,15-methyltransferase / cobalt-precorrin-6B C5,C15-methyltransferase: cbiE.
Step 12: Cobalt-precorrin 8 <=> Cobyrinate (R05814, EC 5.4.99.60). Catalysed by precorrin-8X/cobalt-precorrin-8 methylmutase: ABSY17_11090.
Step 13: Cobyrinate => Cob(II)yrinate a,c diamide. Cobyrinate + 2 L-Glutamine + 2 ATP + 2 H2O <=> Cob(II)yrinate a,c diamide + 2 L-Glutamate + 2 ADP + 2 Orthophosphate (R05815, EC 6.3.5.11). Catalysed by cobyrinic acid a,c-diamide synthase: ABSY17_11045.

[Reaction sequence 2 (genes listed for only part of it)]
Step 1: L-Glutamate => L-Glutamyl-tRNA(Glu). tRNA(Glu) + L-Glutamate + ATP <=> L-Glutamyl-tRNA(Glu) + Diphosphate + AMP (R05578, EC 6.1.1.17). Catalysed by glutamyl-tRNA synthetase: gltX (ABSY17_12195), gltX (ABSY17_12585).
Step 2: L-Glutamyl-tRNA(Glu) => (S)-4-Amino-5-oxopentanoate. Reaction R04109. No gene is listed for this step.
Step 3: (S)-4-Amino-5-oxopentanoate => 5-Aminolevulinate. 5-Aminolevulinate <=> (S)-4-Amino-5-oxopentanoate (R02272, EC 5.4.3.8). Catalysed by glutamate-1-semialdehyde 2,1-aminomutase: ABSY17_02920, ABSY17_03395, ABSY17_07335.
Step 4: 5-Aminolevulinate => Porphobilinogen. 2 5-Aminolevulinate <=> Porphobilinogen + 2 H2O (R00036, EC 4.2.1.24). Catalysed by porphobilinogen synthase: hemB (ABSY17_16475).
Step 5: Porphobilinogen => Hydroxymethylbilane. 4 Porphobilinogen + H2O <=> Hydroxymethylbilane + 4 Ammonia (R00084, EC 2.5.1.61). Catalysed by hydroxymethylbilane synthase: hemC (ABSY17_25105).
Step 6: Hydroxymethylbilane => Uroporphyrinogen III. Hydroxymethylbilane <=> Uroporphyrinogen III + H2O (R03165, EC 4.2.1.75). Catalysed by uroporphyrinogen-III synthase: ABSY17_25110.
Step 7: Uroporphyrinogen III => Coproporphyrinogen III. Uroporphyrinogen III <=> Coproporphyrinogen III + 4 CO2 (R03197, EC 4.1.1.37). Catalysed by uroporphyrinogen decarboxylase: hemE (ABSY17_23970).
Step 8: Coproporphyrinogen III => Protoporphyrinogen IX. Coproporphyrinogen III + Oxygen <=> Protoporphyrinogen IX + 2 CO2 + 2 H2O (R03220, EC 1.3.3.3). Catalysed by coproporphyrinogen III oxidase: hemF (ABSY17_08895). Alternatively: Coproporphyrinogen III + 2 S-Adenosyl-L-methionine <=> Protoporphyrinogen IX + 2 CO2 + 2 L-Methionine + 2 5'-Deoxyadenosine (R06895, EC 1.3.98.3). Catalysed by oxygen-independent coproporphyrinogen III oxidase: hemN (ABSY17_01160), hemN (ABSY17_24070).
Step 9: Protoporphyrinogen IX => Protoporphyrin. Protoporphyrinogen IX + 3 Acceptor <=> Protoporphyrin + 3 Reduced acceptor (R12605, EC 1.3.99.-). Catalysed by protoporphyrinogen IX oxidase: hemJ (ABSY17_23975).
Step 10: Protoporphyrin => Heme. Protoporphyrin + Fe2+ <=> Heme + 2 H+ (R00310, EC 4.98.1.1). Catalysed by protoporphyrin/coproporphyrin ferrochelatase: hemH (ABSY17_07800).

[Reaction sequence 3 (genes listed for only part of it)]
Step 1: Uroporphyrinogen III => Precorrin 2. Reaction R03194 (cysG, cobA), as in step 1 of reaction sequence 1.
Step 2: Precorrin 2 => Precorrin 3A. S-Adenosyl-L-methionine + Precorrin 2 <=> S-Adenosyl-L-homocysteine + Precorrin 3A + H+ (R03948, EC 2.1.1.130). Catalysed by precorrin-2/cobalt-factor-2 C20-methyltransferase: ABSY17_11085.
Step 3: Precorrin 3A => Precorrin 3B. Precorrin 3A + Oxygen + NADH + H+ <=> Precorrin 3B + NAD+ + H2O (R05217, EC 1.14.13.83). Catalysed by precorrin-3B synthase: cobG (ABSY17_11095).
Step 4: Precorrin 3B => Precorrin 4. S-Adenosyl-L-methionine + Precorrin 3B <=> S-Adenosyl-L-homocysteine + Precorrin 4 (R05180, EC 2.1.1.131). Catalysed by precorrin-3B C17-methyltransferase / cobalt-factor III methyltransferase: ABSY17_11080.
Step 5: Precorrin 4 => Precorrin 5. S-Adenosyl-L-methionine + Precorrin 4 <=> S-Adenosyl-L-homocysteine + Precorrin 5 (R05181, EC 2.1.1.133). Catalysed by precorrin-4/cobalt-precorrin-4 C11-methyltransferase: cobM.
Step 6: Precorrin 5 => Precorrin 6X. Reaction R05219. No gene is listed for this step.
Step 7: Precorrin 6X => Precorrin 6Y. Precorrin 6Y + NADP+ <=> Precorrin 6X + NADPH + H+ (R05150, EC 1.3.1.54). Catalysed by precorrin-6A/cobalt-precorrin-6A reductase: ABSY17_11075.
Step 8: Precorrin 6Y => Precorrin 8X. 2 S-Adenosyl-L-methionine + Precorrin 6Y <=> 2 S-Adenosyl-L-homocysteine + Precorrin 8X + CO2 (R05149, EC 2.1.1.132). Catalysed by precorrin-6B C5,15-methyltransferase / cobalt-precorrin-6B C5,C15-methyltransferase: cbiE.
Step 9: Precorrin 8X <=> Hydrogenobyrinate (R05177, EC 5.4.99.61). Catalysed by precorrin-8X/cobalt-precorrin-8 methylmutase: ABSY17_11090.
Step 10: Hydrogenobyrinate => Hydrogenobyrinate a,c diamide. Hydrogenobyrinate + 2 L-Glutamine + 2 ATP + 2 H2O <=> Hydrogenobyrinate a,c diamide + 2 Orthophosphate + 2 L-Glutamate + 2 ADP (R05224, EC 6.3.5.9). Catalysed by cobyrinic acid a,c-diamide synthase: ABSY17_11045.
Step 11: Hydrogenobyrinate a,c diamide => Cob(II)yrinate a,c diamide. Hydrogenobyrinate a,c diamide + Cobalt ion + ATP + H2O <=> Cob(II)yrinate a,c diamide + Orthophosphate + ADP + H+ (R05227, EC 6.6.1.2). Catalysed by cobaltochelatase CobN: cobN (ABSY17_11100); cobaltochelatase CobS: cobS (ABSY17_06515); cobaltochelatase CobT: cobT (ABSY17_06520).

[Reaction sequence 4 (genes listed for only part of it)]
Step 1: Cob(II)yrinate a,c diamide => Adenosyl cobyrinate a,c diamide. 2 ATP + 2 Cob(II)yrinate a,c diamide + [Reduced NADPH---hemoprotein reductase] <=> 2 Triphosphate + 2 Adenosyl cobyrinate a,c diamide + [Oxidized NADPH---hemoprotein reductase] (R12184, EC 2.5.1.17). Catalysed by cob(I)alamin adenosyltransferase: ABSY17_06730; cob(I)alamin adenosyltransferase: cobO (ABSY17_11285).
Step 2: Adenosyl cobyrinate a,c diamide => Adenosyl cobyrinate hexaamide. Adenosyl cobyrinate a,c diamide + 4 L-Glutamine + 4 ATP + 4 H2O <=> Adenosyl cobyrinate hexaamide + 4 L-Glutamate + 4 Orthophosphate + 4 ADP (R05225, EC 6.3.5.10). Catalysed by adenosylcobyric acid synthase: ABSY17_11575.
Step 3: Adenosyl cobyrinate hexaamide => Adenosyl cobinamide. ATP + Adenosyl cobyrinate hexaamide + (R)-1-Aminopropan-2-ol <=> ADP + Orthophosphate + Adenosyl cobinamide (R07302, EC 6.3.1.10). Catalysed by cobalamin biosynthesis protein CobC: cobD (ABSY17_11295); adenosylcobinamide-phosphate synthase: cbiB (ABSY17_11290).
Step 4: Adenosyl cobinamide => Adenosyl cobinamide phosphate. Adenosyl cobinamide + ATP <=> Adenosyl cobinamide phosphate + ADP (R05221, EC 2.7.1.156). Catalysed by adenosylcobinamide kinase / adenosylcobinamide-phosphate guanylyltransferase: cobU (ABSY17_11280). Alternatively: Adenosyl cobinamide + GTP <=> Adenosyl cobinamide phosphate + GDP (R06558, EC 2.7.1.156). Catalysed by adenosylcobinamide kinase / adenosylcobinamide-phosphate guanylyltransferase: cobU.
Alternative to steps 3-4: Adenosyl cobyrinate hexaamide => Adenosyl cobinamide phosphate. Adenosyl cobyrinate hexaamide + D-1-Aminopropan-2-ol O-phosphate + ATP <=> Adenosyl cobinamide phosphate + ADP + Orthophosphate (R06529, EC 6.3.1.10). Catalysed by cobalamin biosynthesis protein CobC: cobD; adenosylcobinamide-phosphate synthase: cbiB.
Step 5: Adenosyl cobinamide phosphate => Adenosine-GDP-cobinamide. Adenosyl cobinamide phosphate + GTP <=> Adenosine-GDP-cobinamide + Diphosphate (R05222, EC 2.7.7.62). Catalysed by adenosylcobinamide kinase / adenosylcobinamide-phosphate guanylyltransferase: cobU.
Step 6: New starting compound: Dimethylbenzimidazole => N1-(5-Phospho-alpha-D-ribosyl)-5,6-dimethylbenzimidazole. Nicotinate D-ribonucleotide + Dimethylbenzimidazole <=> Nicotinate + N1-(5-Phospho-alpha-D-ribosyl)-5,6-dimethylbenzimidazole + H+ (R04148, EC 2.4.2.21). Catalysed by nicotinate-nucleotide--dimethylbenzimidazole phosphoribosyltransferase: cobT (ABSY17_11035), ABSY17_11805.
Step 7: N1-(5-Phospho-alpha-D-ribosyl)-5,6-dimethylbenzimidazole => alpha-Ribazole. Reaction R04594. No gene is listed for this step.
Step 8: Adenosine-GDP-cobinamide + alpha-Ribazole => Cobamide coenzyme. Cobamide coenzyme + GMP <=> Adenosine-GDP-cobinamide + alpha-Ribazole (R05223, EC 2.7.8.26). Catalysed by adenosylcobinamide-GDP ribazoletransferase: cobS (ABSY17_11040).

[Further reactions]
Coproporphyrin III => Fe-coproporphyrin III. Fe-coproporphyrin III + 2 H+ <=> Coproporphyrin III + Fe2+ (R11329, EC 4.99.1.9). Catalysed by protoporphyrin/coproporphyrin ferrochelatase: hemH.
Glycine => 5-Aminolevulinate. Succinyl-CoA + Glycine <=> 5-Aminolevulinate + CoA + CO2 (R00830, EC 2.3.1.37). Catalysed by 5-aminolevulinate synthase: hemA (ABSY17_19985).
Sirohydrochlorin => Siroheme. Siroheme + 2 H+ <=> Fe2+ + Sirohydrochlorin (R02864, EC 4.99.1.4). Catalysed by uroporphyrin-III C-methyltransferase / precorrin-2 dehydrogenase / sirohydrochlorin ferrochelatase: cysG.
Cob(II)yrinate a,c diamide => Cob(I)yrinate a,c diamide. 2 Cob(II)yrinate a,c diamide + Reduced FMN <=> 2 Cob(I)yrinate a,c diamide + FMN + 2 H+ (R05218, EC 1.16.8.-). Catalysed by cob(II)yrinic acid a,c-diamide reductase: ABSY17_15770.
Cob(I)yrinate a,c diamide => Adenosyl cobyrinate a,c diamide. Cob(I)yrinate a,c diamide + ATP <=> Adenosyl cobyrinate a,c diamide + Triphosphate (R05220, EC 2.5.1.17). Catalysed by cob(I)alamin adenosyltransferase: ABSY17_06730; cob(I)alamin adenosyltransferase: cobO.
Uroporphyrinogen I => Coproporphyrinogen I. Uroporphyrinogen I <=> Coproporphyrinogen I + 4 CO2 (R04972, EC 4.1.1.37). Catalysed by uroporphyrinogen decarboxylase: hemE.
Fe2+ => Fe3+. Oxygen + 4 Fe2+ + 4 H+ <=> 4 Fe3+ + 2 H2O (R00078, EC 1.16.3.1). Catalysed by bacterioferritin: bfr (ABSY17_22840).
Heme => Heme O. Heme + H2O + trans,trans-Farnesyl diphosphate <=> Heme O + Diphosphate (R07411, EC 2.5.1.141). Catalysed by heme o synthase: ABSY17_18735.
Heme O => Heme A. Heme O + H2O + 2 Acceptor <=> Heme A + 2 Reduced acceptor (R07412, EC 1.17.99.9). Catalysed by heme a synthase: ABSY17_16290.
Heme => Biliverdin-IX-delta + Fe2+. Heme + 3 Reduced acceptor + 3 Oxygen <=> Biliverdin-IX-delta + CO + Fe2+ + 3 Acceptor + 3 H2O (R11816, EC 1.14.99.58). Catalysed by heme oxygenase (biliverdin-IX-beta and delta-forming): ABSY17_08615.
Heme => Biliverdin-IX-beta + Fe2+. Heme + 3 Reduced acceptor + 3 Oxygen <=> Biliverdin-IX-beta + CO + Fe2+ + 3 Acceptor + 3 H2O (R11817, EC 1.14.99.58). Catalysed by heme oxygenase (biliverdin-IX-beta and delta-forming): ABSY17_08615.
Cob(I)alamin => Cobamide coenzyme. ATP + Cob(I)alamin <=> Triphosphate + Cobamide coenzyme (R01492, EC 2.5.1.17). Catalysed by cob(I)alamin adenosyltransferase: ABSY17_06730; cob(I)alamin adenosyltransferase: cobO.
Cobinamide => Adenosyl cobinamide. ATP + Cobinamide <=> Triphosphate + Adenosyl cobinamide (R07268, EC 2.5.1.17). Catalysed by cob(I)alamin adenosyltransferase: ABSY17_06730; cob(I)alamin adenosyltransferase: cobO.

Name of this pathway: Porphyrin metabolism - Mesorhizobium sp. ANAO-SY3R2
KEGG pathway mess00860
Class: Metabolism > Metabolism of cofactors and vitamins
